ftINIT_iMiceBrain (BaloniLab/iMiceBrain): Transport, mitochondrial (part 2 of 2)
Organism: Mus musculus
285 reactions and 54 genes.

125. Dimethylglycine transport via diffusion (cytosol to mitochondria)
   N,N-Dimethylglycine [cytoplasm] ⇌ N,N-Dimethylglycine [mitochondrion]

126. DCDP transport via ADP antiport
   ADP [mitochondrion] + Deoxycytidine-5'-Diphosphate [cytoplasm] → ADP [cytoplasm] + Deoxycytidine-5'-Diphosphate [mitochondrion]
   Genes: Slc25a19

127. DUTP transport via dUDP antiport
   Deoxyuridine-5'-Diphosphate [mitochondrion] + Deoxyuridine-5'-Triphosphate [cytoplasm] → Deoxyuridine-5'-Diphosphate [cytoplasm] + Deoxyuridine-5'-Triphosphate [mitochondrion]
   Genes: Slc25a19

128. Formaldehyde transport via diffusion (mitochondrial)
   Formaldehyde [mitochondrion] ⇌ Formaldehyde [cytoplasm]

129. Formate mitochondrial transport
   Formate [mitochondrion] ⇌ Formate [cytoplasm]

130. L-glutamine transport via electroneutral transporter
   L-Glutamine [cytoplasm] → L-Glutamine [mitochondrion]

131. Amino acid transporter (glu-L), mitochondrial
   H+ [cytoplasm] + L-Glutamate [cytoplasm] ⇌ H+ [mitochondrion] + L-Glutamate [mitochondrion]
   Genes: Slc25a18 or Slc25a12 or Slc25a22 or Slc25a13

132. Glycine betaine transport via diffusion (mitochondria to cytosol)
   Glycine Betaine [mitochondrion] ⇌ Glycine Betaine [cytoplasm]

133. Glycerol transport
   Glycerol [cytoplasm] ⇌ Glycerol [mitochondrion]

134. H2O transport  mitochondrial
   H2O [cytoplasm] ⇌ H2O [mitochondrion]
   Genes: Aqp8

135. Hydroxymethylglutaryl CoA reversible mitochondrial transport
   Hydroxymethylglutaryl Coenzyme A [cytoplasm] ⇌ Hydroxymethylglutaryl Coenzyme A [mitochondrion]

136. Isoleucine transport from mitochondria to cytosol
   L-Isoleucine [mitochondrion] ⇌ L-Isoleucine [cytoplasm]

137. Leucine mitochondrial transport
   L-Leucine [cytoplasm] ⇌ L-Leucine [mitochondrion]

138. L-lactate transport via diffusion (cytosol to mitochondria)
   (S)-Lactate [cytoplasm] → (S)-Lactate [mitochondrion]
   Genes: Aqp9

139. L lactate transport  mitochondrial
   H+ [cytoplasm] + (S)-Lactate [cytoplasm] → H+ [mitochondrion] + (S)-Lactate [mitochondrion]
   Genes: Slc16a1

140. O2 transport  diffusion
   Oxygen [cytoplasm] ⇌ Oxygen [mitochondrion]

141. Phosphatidylcholine flippase
   H2O [cytoplasm] + ATP [cytoplasm] + Phosphatidylcholine [mitochondrion] → ADP [cytoplasm] + H+ [cytoplasm] + Orthophosphate [cytoplasm] + Phosphatidylcholine [cytoplasm]
   Genes: Atp10a

142. Phosphatidylethanolamine flippase
   H2O [cytoplasm] + ATP [cytoplasm] + Phosphatidylethanolamine [cytoplasm] → ADP [cytoplasm] + H+ [cytoplasm] + Orthophosphate [cytoplasm] + Phosphatidylethanolamine [mitochondrion]
   Genes: Atp8a1 or Atp10a

143. Protoheme transport (mitochondria)
   Protoheme [mitochondrion] ⇌ Protoheme [cytoplasm]

144. Pregnenolone intracellular transport
   Pregnenolone [cytoplasm] ⇌ Pregnenolone [mitochondrion]

145. Phosphatidylserine flippase
   H2O [cytoplasm] + ATP [cytoplasm] + Phosphatidylserine [cytoplasm] → ADP [cytoplasm] + H+ [cytoplasm] + Orthophosphate [cytoplasm] + Phosphatidylserine [mitochondrion]
   Genes: Atp8a1 or Atp10a

146. Pyruvate mitochondrial transport via proton symport
   H+ [cytoplasm] + Pyruvate [cytoplasm] → H+ [mitochondrion] + Pyruvate [mitochondrion]
   Genes: Slc16a1

147. Thiocyanate transport via diffusion (mitochondrial)
   Thiocyanate [mitochondrion] → Thiocyanate [cytoplasm]

148. Thymd transport
   Thymidine [cytoplasm] ⇌ Thymidine [mitochondrion]
   Genes: Slc29a1

149. Valine reversible mitochondrial transport
   L-Valine [cytoplasm] ⇌ L-Valine [mitochondrion]

150. 27 hydroxy cholesterol transport
   27-Hydroxycholesterol [endoplasmic_reticulum] ⇌ 27-Hydroxycholesterol [mitochondrion]

151. Transport of 26-Hydroxycholesterol, Intracellular
   27-Hydroxycholesterol [mitochondrion] ⇌ 27-Hydroxycholesterol [cytoplasm]

152. Lipid, flip-flop intracellular transport
   5Beta-Cholestane-3Alpha,7Alpha-Diol [cytoplasm] ⇌ 5Beta-Cholestane-3Alpha,7Alpha-Diol [mitochondrion]

153. Lipid, flip-flop intracellular transport
   5Beta-Cholestane-3Alpha,7Alpha,12Alpha-Triol [cytoplasm] ⇌ 5Beta-Cholestane-3Alpha,7Alpha,12Alpha-Triol [mitochondrion]

154. Mitochondrial Carrier (MC) TCDB:2.A.29.2.2
   Orthophosphate [mitochondrion] + Malonate [cytoplasm] ⇌ Orthophosphate [cytoplasm] + Malonate [mitochondrion]
   Genes: Slc25a10

155. Mitochondrial Carrier (MC) TCDB:2.A.29.2.2
   Sulfate [mitochondrion] + Malonate [cytoplasm] ⇌ Sulfate [cytoplasm] + Malonate [mitochondrion]
   Genes: Slc25a10

156. Mitochondrial Carrier (MC) TCDB:2.A.29.2.2
   Sulfite [mitochondrion] + Malonate [cytoplasm] ⇌ Sulfite [cytoplasm] + Malonate [mitochondrion]
   Genes: Slc25a10

157. Fumarate:sulfite antiport, mitochondrial
   Sulfite [mitochondrion] + Fumarate [cytoplasm] ⇌ Sulfite [cytoplasm] + Fumarate [mitochondrion]
   Genes: Slc25a10

158. Fumarate:sulfate antiport, mitochondrial
   Fumarate [cytoplasm] + Sulfate [mitochondrion] ⇌ Fumarate [mitochondrion] + Sulfate [cytoplasm]
   Genes: Slc25a10

159. Fumarate transport, mitochondrial
   Orthophosphate [mitochondrion] + Fumarate [cytoplasm] ⇌ Orthophosphate [cytoplasm] + Fumarate [mitochondrion]
   Genes: Slc25a10

160. Fumarate:thiosulfate antiport, mitochondrial
   Fumarate [cytoplasm] + Thiosulfate [mitochondrion] ⇌ Fumarate [mitochondrion] + Thiosulfate [cytoplasm]
   Genes: Slc25a10

161. Succinate fumarate transport  mitochondrial
   Succinate [cytoplasm] + Fumarate [mitochondrion] ⇌ Fumarate [cytoplasm] + Succinate [mitochondrion]
   Genes: Slc25a10

162. Mitochondrial Carrier (MC) TCDB:2.A.29.2.2
   Fumarate [cytoplasm] + (S)-Malate [mitochondrion] ⇌ (S)-Malate [cytoplasm] + Fumarate [mitochondrion]
   Genes: Slc25a10

163. Dicarboxylate/tricarboxylate carrier (mal:akg), mitochondrial
   2-Oxoglutarate [mitochondrion] + (S)-Malate [cytoplasm] ⇌ 2-Oxoglutarate [cytoplasm] + (S)-Malate [mitochondrion]
   Genes: Slc25a11 or Slc25a10

164. Mitochondrial Carrier (MC) TCDB:2.A.29.2.2
   2-Oxoglutarate [cytoplasm] + Succinate [mitochondrion] ⇌ 2-Oxoglutarate [mitochondrion] + Succinate [cytoplasm]
   Genes: Slc25a10

165. Mitochondrial Carrier (MC) TCDB:2.A.29.2.1
   2-Oxoglutarate [mitochondrion] + Reduced Glutathione [cytoplasm] ⇌ 2-Oxoglutarate [cytoplasm] + Reduced Glutathione [mitochondrion]
   Genes: Slc25a11

166. Mitochondrial Carrier (MC) TCDB:2.A.29.2.7
   2-Oxoglutarate [cytoplasm] + Orthophosphate [mitochondrion] → Orthophosphate [cytoplasm] + 2-Oxoglutarate [mitochondrion]
   Genes: Slc25a10

167. Mitochondrial Carrier (MC) TCDB:2.A.29.2.7
   Orthophosphate [mitochondrion] + Reduced Glutathione [cytoplasm] ⇌ Orthophosphate [cytoplasm] + Reduced Glutathione [mitochondrion]
   Genes: Slc25a10

168. Succinate transport  mitochondrial
   Orthophosphate [mitochondrion] + Succinate [cytoplasm] ⇌ Orthophosphate [cytoplasm] + Succinate [mitochondrion]
   Genes: Slc25a10

169. Mitochondrial Carrier (MC) TCDB:2.A.29.2.2
   Succinate [cytoplasm] + Sulfate [mitochondrion] ⇌ Sulfate [cytoplasm] + Succinate [mitochondrion]
   Genes: Slc25a10

170. Malate:sulfate antiport, mitochondrial
   (S)-Malate [cytoplasm] + Sulfate [mitochondrion] ⇌ (S)-Malate [mitochondrion] + Sulfate [cytoplasm]
   Genes: Slc25a10

171. Malate:sulfite antiport, mitochondrial
   Sulfite [mitochondrion] + (S)-Malate [cytoplasm] ⇌ Sulfite [cytoplasm] + (S)-Malate [mitochondrion]
   Genes: Slc25a10

172. Malate transport  mitochondrial
   Orthophosphate [mitochondrion] + (S)-Malate [cytoplasm] ⇌ Orthophosphate [cytoplasm] + (S)-Malate [mitochondrion]
   Genes: Slc25a10

173. Malate:thiosulfate antiport, mitochondrial
   (S)-Malate [cytoplasm] + Thiosulfate [mitochondrion] ⇌ (S)-Malate [mitochondrion] + Thiosulfate [cytoplasm]
   Genes: Slc25a10

174. Dicarboxylate/tricarboxylate carrier (mal:oaa), mitochondrial
   Oxaloacetate [cytoplasm] + (S)-Malate [mitochondrion] ⇌ (S)-Malate [cytoplasm] + Oxaloacetate [mitochondrion]

175. Mitochondrial Carrier (MC) TCDB:2.A.29.2.2
   Sulfite [mitochondrion] + Succinate [cytoplasm] ⇌ Sulfite [cytoplasm] + Succinate [mitochondrion]
   Genes: Slc25a10

176. Active transport
   Putrescine [mitochondrion] ⇌ Putrescine [cytoplasm]

177. Postulated transport reaction
   3-Phospho-D-Glycerate [mitochondrion] → 3-Phospho-D-Glycerate [cytoplasm]

178. Facilitated diffusion
   Folate [cytoplasm] → Folate [mitochondrion]

179. Facilitated diffusion
   Pantetheine [mitochondrion] ⇌ Pantetheine [cytoplasm]

180. Vesicular transport
   L-Tyrosine [cytoplasm] → L-Tyrosine [mitochondrion]

181. Facilitated diffusion
   Deoxythymidine-5'-Phosphate [cytoplasm] ⇌ Deoxythymidine-5'-Phosphate [mitochondrion]

182. Biosynthesis of Steroids Enzyme Catalyzed
   2 H2O + 4Alpha-Methylzymosterol → 6 H+ + CO2 + Zymosterol  (endoplasmic_reticulum)

183. Transport reaction
   L-Serine [cytoplasm] → L-Serine [mitochondrion]

184. Methionine transport, mitochondria
   L-Methionine [cytoplasm] → L-Methionine [mitochondrion]

185. Transport reaction
   L-Cysteine [cytoplasm] → L-Cysteine [mitochondrion]

186. Transport reaction
   L-Threonine [cytoplasm] → L-Threonine [mitochondrion]

187. Mitochondrial Carrier (MC) TCDB:2.A.29.7.2
   Oxalate [cytoplasm] + Cis-Aconitate [mitochondrion] ⇌ Cis-Aconitate [cytoplasm] + Oxalate [mitochondrion]
   Genes: Slc25a1

188. Mitochondrial Carrier (MC) TCDB:2.A.29.2.7
   Orthophosphate [mitochondrion] + Oxalate [cytoplasm] ⇌ Orthophosphate [cytoplasm] + Oxalate [mitochondrion]
   Genes: Slc25a10

189. Major Facilitator(MFS) TCDB:2.A.1.4.7
   Orthophosphate [mitochondrion] + Glycerol 3-Phosphate [cytoplasm] → Orthophosphate [cytoplasm] + Glycerol 3-Phosphate [mitochondrion]
   Genes: Slc37a1

190. Postulated transport reaction
   L-2-Aminoadipate [mitochondrion] + L-Allysine [cytoplasm] ⇌ L-2-Aminoadipate [cytoplasm] + L-Allysine [mitochondrion]

191. Nad transport, mitochondrial
   NAD+ [cytoplasm] ⇌ NAD+ [mitochondrion]

192. Transport of ubiquinone into mitochondria
   Ubiquinone-10 [cytoplasm] ⇌ Ubiquinone-10 [mitochondrion]

193. Transport of N-Acetylmethionine, Intracellular
   N-Acetylmethionine [cytoplasm] ⇌ N-Acetylmethionine [mitochondrion]

194. Transport of L-Saccharopinate, Intracellular
   L-Saccharopinate [cytoplasm] ⇌ L-Saccharopinate [mitochondrion]

195. Glycolate transport, mitochondria
   Glycolate [cytoplasm] ⇌ Glycolate [mitochondrion]

196. Transport of Phenylacetylglycine, Mitochondrial
   Phenylacetylglycine [mitochondrion] ⇌ Phenylacetylglycine [cytoplasm]

197. Phenylacetaldehyde transport  mitochondrial
   Phenylacetaldehyde [cytoplasm] ⇌ Phenylacetaldehyde [mitochondrion]

198. 5,10-Methylenetetrahydrofolate transport from the cytosol to the mitochondria
   5,10-Methylenetetrahydrofolate [cytoplasm] ⇌ 5,10-Methylenetetrahydrofolate [mitochondrion]

199. Transport of 2-Methyl-3-Oxopropanoate, Mitochondrial
   2-Methyl-3-Oxopropanoate [cytoplasm] → 2-Methyl-3-Oxopropanoate [mitochondrion]

200. Transport of Methylmalonate, Mitochondrial
   Methylmalonate [mitochondrion] ⇌ Methylmalonate [cytoplasm]

201. Transport of 3-Hydroxy-Isobutyrate, Mitochondrial
   3-Hydroxy-2-Methylpropanoate [mitochondrion] → 3-Hydroxy-2-Methylpropanoate [cytoplasm]

202. Transport of N-Acetyl-L-Glutamate, Mitochondrial
   N-Acetyl-L-Glutamate [cytoplasm] ⇌ N-Acetyl-L-Glutamate [mitochondrion]

203. Transport of Lipoamide, Mitochondrial
   H+ [mitochondrion] + Lipoamide [mitochondrion] ⇌ H+ [cytoplasm] + Lipoamide [cytoplasm]

204. Transport of Phosphatidyl Glycerol Phosphate, Mitochondrial
   Phosphatidyl Glycerol Phosphate [mitochondrion] ⇌ Phosphatidyl Glycerol Phosphate [cytoplasm]

205. Transport of Phosphatidylglycerol, Endoplasmatic Reticulum
   Phosphatidylglycerol [mitochondrion] ⇌ Phosphatidylglycerol [cytoplasm]

206. Formimidoyltransferase cyclodeaminase reversible, EC 4.3.1.4
   2 H+ + 5-Formiminotetrahydrofolate ⇌ Ammonium + 5,10-Methenyltetrahydrofolate  (cytoplasm)
   Genes: Ftcd

207. Transport of Phenylpyruvate via Proton Symport, Mitochondrial
   H+ [mitochondrion] + Keto-Phenylpyruvate [mitochondrion] ⇌ H+ [cytoplasm] + Keto-Phenylpyruvate [cytoplasm]
   Genes: Mpc1 and Mpc2

208. 2-Methylbutyrylglycine Transport, Mitochondrial
   2-Methylbutyrylglycine [mitochondrion] → 2-Methylbutyrylglycine [cytoplasm]

209. 3-Methyl-Crotonyl-Glycine Transport, Mitochondrial
   3-Methylcrotonoylglycine [mitochondrion] → 3-Methylcrotonoylglycine [cytoplasm]

210. Isovalerylglycine Transport, Mitochondrial
   Isovalerylglycine [mitochondrion] → Isovalerylglycine [cytoplasm]

211. Transport of 2-Methyl-3-Oxo-Valerate, Mitochondrial
   2-Methyl-3-Oxo-Valerate [mitochondrion] → 2-Methyl-3-Oxo-Valerate [cytoplasm]

212. Transport of 3-Methyl-Glutaconate, Mitochondrial
   3-Methyl-Glutaconate [mitochondrion] → 3-Methyl-Glutaconate [cytoplasm]

213. Transport of Propionyl-Glycine, Mitochondrial
   Propionyl-Glycine [mitochondrion] → Propionyl-Glycine [cytoplasm]

214. Transport of Tiglylglycine, Mitochondrial
   Tiglyl Glycine [mitochondrion] → Tiglyl Glycine [cytoplasm]

215. Transport of 7Z, 10Z-Hexadecadienoic Acid into Cytosol
   H+ [cytoplasm] + 7Z,10Z-Hexadecadienoic Acid [mitochondrion] → H+ [mitochondrion] + 7Z,10Z-Hexadecadienoic Acid [cytoplasm]
   Genes: Ucp1

216. Transport of 7, 10, 13-Hexadecatrienoic Acid into Cytosol
   H+ [cytoplasm] + (Z,Z,Z)-7,10,13-Hexadecatrienoic Acid [mitochondrion] → H+ [mitochondrion] + (Z,Z,Z)-7,10,13-Hexadecatrienoic Acid [cytoplasm]
   Genes: Ucp1

217. Transport of Trans-Delta-2-Heptadecanoic Acid, Mitochondrial
   H+ [cytoplasm] + Trans-Delta-2-Heptadecanoic Acid [mitochondrion] → H+ [mitochondrion] + Trans-Delta-2-Heptadecanoic Acid [cytoplasm]
   Genes: Ucp1

218. Transport of 5, 8, 11, 14, 17-Eicosapentenoic Acid, Mitochondrial
   H+ [cytoplasm] + 5,8,11,14,17-Eicosapentenoic Acid [mitochondrion] → H+ [mitochondrion] + 5,8,11,14,17-Eicosapentenoic Acid [cytoplasm]
   Genes: Ucp1

219. Transport of Isobutyrylglycine into Cytosol
   Isobutyrylglycine [mitochondrion] → Isobutyrylglycine [cytoplasm]

220. Transport of N-Acetyl-L-Cysteine into Cytosol
   N-Acetyl-L-Cysteine [mitochondrion] ⇌ N-Acetyl-L-Cysteine [cytoplasm]

221. Agmatine transport from cytosol to the mitochondria
   Agmatine [cytoplasm] ⇌ Agmatine [mitochondrion]

222. Fatty Acid Intracellular Transport, Mitochondrial
   (9Z,12Z,15Z,18Z)-Tetracosatetraenoyl Coenzyme A [cytoplasm] ⇌ (9Z,12Z,15Z,18Z)-Tetracosatetraenoyl Coenzyme A [mitochondrion]

223. Fatty Acid Intracellular Transport, Mitochondrial
   Tetracosa-6,9,12,15,18-All-Cis-Pentaenoyl Coenzyme A [cytoplasm] ⇌ Tetracosa-6,9,12,15,18-All-Cis-Pentaenoyl Coenzyme A [mitochondrion]

224. Fatty Acid Intracellular Transport, Mitochondrial
   (9Z,12Z,15Z,18Z,21Z)-Tetracosapentaenoyl Coenzyme A [cytoplasm] ⇌ (9Z,12Z,15Z,18Z,21Z)-Tetracosapentaenoyl Coenzyme A [mitochondrion]

225. Butanoyl-CoA transport (mitochondria)
   Butanoyl Coenzyme A [cytoplasm] → Butanoyl Coenzyme A [mitochondrion]

226. HMR 0166
   Pentanoyl Coenzyme A [cytoplasm] ⇌ Pentanoyl Coenzyme A [mitochondrion]

227. HMR 0172
   Heptanoyl Coenzyme A [cytoplasm] ⇌ Heptanoyl Coenzyme A [mitochondrion]

228. HMR 0178
   Nonanoyl Coenzyme A [cytoplasm] ⇌ Nonanoyl Coenzyme A [mitochondrion]

229. HMR 0185
   Undecanoyl Coenzyme A [cytoplasm] ⇌ Undecanoyl Coenzyme A [mitochondrion]

230. HMR 0587
   Cardiolipin [cytoplasm] ⇌ Cardiolipin [mitochondrion]

231. HMR 0962
   5(S)-Hydroperoxyeicosatetraenoic Acid [cytoplasm] ⇌ 5(S)-Hydroperoxyeicosatetraenoic Acid [mitochondrion]

232. HMR 1243
   20-COOH-10,11-Dihydro-Leukotriene B4 [cytoplasm] ⇌ 20-COOH-10,11-Dihydro-Leukotriene B4 [mitochondrion]

233. HMR 1284
   10,11-Dihydro-12-Epi-Leukotriene B4 [cytoplasm] ⇌ 10,11-Dihydro-12-Epi-Leukotriene B4 [mitochondrion]

234. Cholate Coenzyme A Ligase
   3Alpha,7Alpha,12Alpha-Trihydroxy-5Beta-Cholestanoate [cytoplasm] ⇌ 3Alpha,7Alpha,12Alpha-Trihydroxy-5Beta-Cholestanoate [mitochondrion]
   Genes: Slc27a5 or Slc27a2

235. 7Alpha-Hydroxycholest-4-En-3-One 12Alpha-Hydroxylase
   (25R)-3Alpha,7Alpha,12Alpha-Trihydroxy-5Beta-Cholestan-26-Oyl Coenzyme A [cytoplasm] ⇌ (25R)-3Alpha,7Alpha,12Alpha-Trihydroxy-5Beta-Cholestan-26-Oyl Coenzyme A [mitochondrion]
   Genes: Cyp8b1

236. Cholate Coenzyme A Ligase
   Cholate [mitochondrion] → Cholate [cytoplasm]
   Genes: Slc27a5 or Slc27a2

237. HMR 1744
   5Beta-Cholestan-3Alpha,7Alpha,12Alpha,24(S)-Tetrol [cytoplasm] → 5Beta-Cholestan-3Alpha,7Alpha,12Alpha,24(S)-Tetrol [mitochondrion]

238. HMR 1745
   5Beta-Cholestane-3Alpha,7Alpha,24-Triol [cytoplasm] → 5Beta-Cholestane-3Alpha,7Alpha,24-Triol [mitochondrion]

239. HMR 1752
   TetraHCA [mitochondrion] → TetraHCA [cytoplasm]

240. HMR 1753
   3,7,24THCA [mitochondrion] → 3,7,24THCA [cytoplasm]

241. HMR 1764
   27-Hydroxycholesterol [cytoplasm] ⇌ 27-Hydroxycholesterol [mitochondrion]

242. HMR 2127
   Calcitriol [cytoplasm] ⇌ Calcitriol [mitochondrion]

243. HMR 3864
   H+ [cytoplasm] + L-Glutamate [cytoplasm] + 3-Sulfino-L-Alanine [mitochondrion] → H+ [mitochondrion] + L-Glutamate [mitochondrion] + 3-Sulfino-L-Alanine [cytoplasm]
   Genes: Slc25a13 or Slc25a12

244. Cysteinesulfinate-aspartate mitochondrial shuttle
   3-Sulfino-L-Alanine [mitochondrion] + L-Aspartate [cytoplasm] ⇌ 3-Sulfino-L-Alanine [cytoplasm] + L-Aspartate [mitochondrion]
   Genes: Slc25a13 or Slc25a12

245. Aspartate-glutamate mitochondrial shuttle
   H+ [cytoplasm] + L-Glutamate [cytoplasm] + L-Aspartate [mitochondrion] → H+ [mitochondrion] + L-Glutamate [mitochondrion] + L-Aspartate [cytoplasm]
   Genes: Slc25a12 or Slc25a13

246. HMR 4266
   Nicotinamide Ribotide [cytoplasm] ⇌ Nicotinamide Ribotide [mitochondrion]

247. HMR 4756
   Protoporphyrin [cytoplasm] ⇌ Protoporphyrin [mitochondrion]
   Genes: Abcb6

248. Iron  II  uptake  mitochondrial
   Iron (Fe2+) [cytoplasm] → Iron (Fe2+) [mitochondrion]
   Genes: Slc25a37 or Slc25a28

249. HMR 6408
   H+ [cytoplasm] + Dihydrolipoamide [cytoplasm] ⇌ H+ [mitochondrion] + Dihydrolipoamide [mitochondrion]

250. HMR 7757
   H+ [cytoplasm] + Succinyl Coenzyme A [cytoplasm] ⇌ H+ [mitochondrion] + Succinyl Coenzyme A [mitochondrion]
   Genes: Dbi

251. HMR 7758
   H+ [cytoplasm] + Choloyl Coenzyme A [cytoplasm] ⇌ H+ [mitochondrion] + Choloyl Coenzyme A [mitochondrion]
   Genes: Dbi

252. Deoxycytidine facilated transport in mitochondria
   Deoxycytidine [cytoplasm] ⇌ Deoxycytidine [mitochondrion]
   Genes: Slc29a1 or Slc29a2

253. HMR 8510
   (R)-S-Lactoylglutathionate [cytoplasm] ⇌ (R)-S-Lactoylglutathionate [mitochondrion]

254. Indole 3 acetaldehyde mitochondrial transport via diffusion
   Indol-3-Ylacetaldehyde [cytoplasm] ⇌ Indol-3-Ylacetaldehyde [mitochondrion]

255. HMR 8776
   3-Hydroxypyruvate [cytoplasm] ⇌ 3-Hydroxypyruvate [mitochondrion]

256. Indole 3 acetate mitochondrial transport via diffusion
   Indole-3-Acetate [cytoplasm] ⇌ Indole-3-Acetate [mitochondrion]

257. DCMPtm
   Deoxycytidylic Acid [mitochondrion] ⇌ Deoxycytidylic Acid [cytoplasm]

258. Htmi
   H+ [inner mitochondrial compartment] → H+ [mitochondrion]
   Genes: Slc25a14 or Ucp3 or Ucp2 or Ucp1 or Slc25a27

259. Arginine mitochondrial transport via ornithine carrier
   H+ [mitochondrion] + L-Arginine [cytoplasm] ⇌ H+ [cytoplasm] + L-Arginine [mitochondrion]
   Genes: Slc25a2 or Slc25a15

260. Mitochondrial Carrier (MC) TCDB:2.A.29.19.1
   H+ [cytoplasm] + L-Lysine [cytoplasm] + L-Arginine [mitochondrion] → H+ [mitochondrion] + L-Lysine [mitochondrion] + L-Arginine [cytoplasm]
   Genes: Slc25a2

261. Mitochondrial Carrier (MC) TCDB:2.A.29.19.1
   H+ [cytoplasm] + L-Lysine [mitochondrion] + L-Arginine [cytoplasm] → H+ [mitochondrion] + L-Lysine [cytoplasm] + L-Arginine [mitochondrion]
   Genes: Slc25a2

262. Mitochondrial Carrier (MC) TCDB:2.A.29.19.1
   H+ [cytoplasm] + Ornithine [cytoplasm] + L-Arginine [mitochondrion] → H+ [mitochondrion] + L-Arginine [cytoplasm] + Ornithine [mitochondrion]
   Genes: Slc25a2

263. Mitochondrial Carrier (MC) TCDB:2.A.29.19.1
   H+ [cytoplasm] + L-Arginine [cytoplasm] + Ornithine [mitochondrion] → H+ [mitochondrion] + Ornithine [cytoplasm] + L-Arginine [mitochondrion]
   Genes: Slc25a2

264. Mitochondrial Carrier (MC) TCDB:2.A.29.19.1
   H+ [cytoplasm] + L-Arginine [mitochondrion] + L-Histidine [cytoplasm] → H+ [mitochondrion] + L-Arginine [cytoplasm] + L-Histidine [mitochondrion]
   Genes: Slc25a2

265. Mitochondrial Carrier (MC) TCDB:2.A.29.19.1
   H+ [cytoplasm] + L-Arginine [cytoplasm] + L-Histidine [mitochondrion] → H+ [mitochondrion] + L-Arginine [mitochondrion] + L-Histidine [cytoplasm]
   Genes: Slc25a2

266. Mitochondrial Carrier (MC) TCDB:2.A.29.19.1
   H+ [cytoplasm] + L-Arginine [mitochondrion] + L-Citrulline [cytoplasm] → H+ [mitochondrion] + L-Arginine [cytoplasm] + L-Citrulline [mitochondrion]
   Genes: Slc25a2

267. Mitochondrial Carrier (MC) TCDB:2.A.29.19.1
   H+ [cytoplasm] + L-Arginine [cytoplasm] + L-Citrulline [mitochondrion] → H+ [mitochondrion] + L-Arginine [mitochondrion] + L-Citrulline [cytoplasm]
   Genes: Slc25a2

268. Citrulline transport via diffusion, mitochondria
   L-Citrulline [mitochondrion] ⇌ L-Citrulline [cytoplasm]
   Genes: Slc25a2 or Slc25a15

269. Ornithine mitochondrial transport exchange with citruline
   H+ [cytoplasm] + Ornithine [mitochondrion] + L-Citrulline [cytoplasm] ⇌ H+ [mitochondrion] + Ornithine [cytoplasm] + L-Citrulline [mitochondrion]
   Genes: Slc25a15 or Slc25a2

270. Mitochondrial Carrier (MC) TCDB:2.A.29.19.1
   H+ [cytoplasm] + L-Lysine [cytoplasm] + L-Citrulline [mitochondrion] → H+ [mitochondrion] + L-Lysine [mitochondrion] + L-Citrulline [cytoplasm]
   Genes: Slc25a2

271. Mitochondrial Carrier (MC) TCDB:2.A.29.19.1
   H+ [cytoplasm] + L-Lysine [mitochondrion] + L-Citrulline [cytoplasm] → H+ [mitochondrion] + L-Lysine [cytoplasm] + L-Citrulline [mitochondrion]
   Genes: Slc25a2

272. Mitochondrial Carrier (Mc) Tcdb:2.A.29.19.1
   H+ [cytoplasm] + Ornithine [cytoplasm] + L-Citrulline [mitochondrion] → H+ [mitochondrion] + Ornithine [mitochondrion] + L-Citrulline [cytoplasm]
   Genes: Slc25a2

273. Mitochondrial Carrier (MC) TCDB:2.A.29.19.1
   H+ [cytoplasm] + L-Citrulline [cytoplasm] + L-Histidine [mitochondrion] → H+ [mitochondrion] + L-Citrulline [mitochondrion] + L-Histidine [cytoplasm]
   Genes: Slc25a2

274. Mitochondrial Carrier (MC) TCDB:2.A.29.19.1
   H+ [cytoplasm] + L-Citrulline [mitochondrion] + L-Histidine [cytoplasm] → H+ [mitochondrion] + L-Citrulline [cytoplasm] + L-Histidine [mitochondrion]
   Genes: Slc25a2

275. Mitochondrial Carrier (MC) TCDB:2.A.29.19.1
   H+ [cytoplasm] + L-Lysine [cytoplasm] + L-Histidine [mitochondrion] → H+ [mitochondrion] + L-Lysine [mitochondrion] + L-Histidine [cytoplasm]
   Genes: Slc25a2

276. Mitochondrial Carrier (MC) TCDB:2.A.29.19.1
   H+ [cytoplasm] + L-Lysine [mitochondrion] + L-Histidine [cytoplasm] → H+ [mitochondrion] + L-Lysine [cytoplasm] + L-Histidine [mitochondrion]
   Genes: Slc25a2

277. Mitochondrial Carrier (MC) TCDB:2.A.29.19.1
   H+ [cytoplasm] + Ornithine [cytoplasm] + L-Histidine [mitochondrion] → H+ [mitochondrion] + Ornithine [mitochondrion] + L-Histidine [cytoplasm]
   Genes: Slc25a2

278. Mitochondrial Carrier (MC) TCDB:2.A.29.19.1
   H+ [cytoplasm] + Ornithine [mitochondrion] + L-Histidine [cytoplasm] → H+ [mitochondrion] + Ornithine [cytoplasm] + L-Histidine [mitochondrion]
   Genes: Slc25a2

279. Mitochondrial Carrier (MC) TCDB:2.A.29.19.1
   H+ [cytoplasm] + L-Histidine [mitochondrion] → H+ [mitochondrion] + L-Histidine [cytoplasm]
   Genes: Slc25a2

280. Ornithine mitochondrial transport via proton antiport
   H+ [cytoplasm] + Ornithine [mitochondrion] ⇌ H+ [mitochondrion] + Ornithine [cytoplasm]
   Genes: Slc25a2 or Slc25a15

281. Mitochondrial Carrier (MC) TCDB:2.A.29.19.1
   H+ [cytoplasm] + Ornithine [cytoplasm] + L-Lysine [mitochondrion] → H+ [mitochondrion] + L-Lysine [cytoplasm] + Ornithine [mitochondrion]
   Genes: Slc25a2

282. Lysine mitochondrial transport via ornithine carrier
   H+ [mitochondrion] + L-Lysine [cytoplasm] ⇌ H+ [cytoplasm] + L-Lysine [mitochondrion]
   Genes: Slc25a2 or Slc25a15

283. Mitochondrial Carrier (MC) TCDB:2.A.29.19.1
   H+ [cytoplasm] + L-Lysine [cytoplasm] + Ornithine [mitochondrion] → H+ [mitochondrion] + Ornithine [cytoplasm] + L-Lysine [mitochondrion]
   Genes: Slc25a2

284. TCDB:2.A.1.13.5 TCDB:2.A.1.13.1
   H+ [cytoplasm] + 2-Oxobutanoate [cytoplasm] → H+ [mitochondrion] + 2-Oxobutanoate [mitochondrion]
   Genes: Slc16a7 or Slc16a1

285. TCDB:2.A.1.13.5 TCDB:2.A.1.13.1
   H+ [cytoplasm] + 2-Oxobutanoate [mitochondrion] → H+ [mitochondrion] + 2-Oxobutanoate [cytoplasm]
   Genes: Slc16a7 or Slc16a1